One subsystem of Lactobacillus backii strain L101 (Tjmoutinho/Lactobacillus), a genome-scale metabolic model of Loigolactobacillus backii: 7 reactions and 4 genes.
The model file names no subsystems; reactions are grouped by the subsystem or pathway that their identifiers have in BiGG, VMH, KEGG or MetaCyc, so a group may be only a fragment of its pathway.

reaction | equation | compartment | EC | gene rule | PMID
rxn04723 | H2O + NAD + 3-Methylsalicylaldehyde ⇌ NADH + 2 H+ + 3-Methylsalicylate | cytosol | 1.2.1.- | 375175__SBML_DOT&SBML_DOT__peg_._2280 | -
(2-naphthyl)methanol:NAD+ oxidoreductase | NAD + (2-Naphthyl)methanol ⇌ NADH + H+ + 2-Naphthaldehyde | cytosol | 1.1.1.1 | 375175__SBML_DOT&SBML_DOT__peg_._1232 or 375175__SBML_DOT&SBML_DOT__peg_._2305 or 375175__SBML_DOT&SBML_DOT__peg_._400 | -
rxn04737 | H2O + NAD + 2-Naphthaldehyde ⇌ NADH + 2 H+ + 2-Naphthoic acid | cytosol | 1.2.1.- | 375175__SBML_DOT&SBML_DOT__peg_._2280 | -
salicylaldehyde:NAD+ oxidoreductase | H2O + NAD + Salicylaldehyde ⇌ NADH + 2 H+ + SALC | cytosol | 1.2.1.-, 1.2.1.65 | 375175__SBML_DOT&SBML_DOT__peg_._2280 | -
1-hydroxymethylnaphthalene:NAD+ oxidoreductase | NAD + 1-Naphthalenemethanol ⇌ NADH + H+ + 1-Naphthaldehyde | cytosol | 1.1.1.1 | 375175__SBML_DOT&SBML_DOT__peg_._1232 or 375175__SBML_DOT&SBML_DOT__peg_._2305 or 375175__SBML_DOT&SBML_DOT__peg_._400 | -
rxn04727 | H2O + NAD + 1-Naphthaldehyde ⇌ NADH + 2 H+ + 1-Naphthoic acid | cytosol | 1.2.1.- | 375175__SBML_DOT&SBML_DOT__peg_._2280 | -
rxn04744 | H2O + NAD + 4-Hydroxymethylsalicylaldehyde ⇌ NADH + 2 H+ + 4-Hydroxymethylsalicylate | cytosol | 1.2.1.- | 375175__SBML_DOT&SBML_DOT__peg_._2280 | -

Subsystem: Naphthalene degradation